irreversible_cochliobolus_maize_leaf_community (niazchebuet/mazie_CH): Glycine, serine and threonine metabolism (part 3 of 6)
Organism: an organism or community that the file does not name
147 reactions and 158 genes.
The model file names no subsystems; reactions are grouped by the subsystem or pathway that their identifiers have in BiGG, VMH, KEGG or MetaCyc, so a group may be only a fragment of its pathway.

reaction | equation | compartment | EC | gene rule | PMID
(rev) | H+ + NADH + Betaine Aldehyde => NAD + Choline | compartment p | - | GRMZM2G070279 or GRMZM2G002304 or GRMZM2G070279 or GRMZM2G344911 or GRMZM2G070279 or GRMZM2G445384 or GRMZM2G070279 or GRMZM2G018251 or GRMZM2G070279 or GRMZM2G316789 or GRMZM2G070279 or GRMZM2G374313 or GRMZM2G070279 or GRMZM2G097981 or GRMZM2G070279 or GRMZM2G000586 or GRMZM2G070279 or GRMZM2G403313 or GRMZM2G070279 or GRMZM2G152258 or GRMZM2G070279 or GRMZM2G358051 or GRMZM2G070279 or GRMZM2G135277 or GRMZM2G070279 or GRMZM2G118183 or GRMZM2G070279 or GRMZM2G416110 or GRMZM2G070279 or GRMZM2G099696 or GRMZM2G070279 or GRMZM2G025243 or GRMZM2G070279 or GRMZM2G059361 or GRMZM2G070279 or GRMZM5G853065 or GRMZM2G070279 or GRMZM2G141256 or GRMZM2G070279 or GRMZM2G128577 or GRMZM2G070279 or GRMZM2G308351 or GRMZM2G070279 or GRMZM2G109743 or GRMZM2G070279 or GRMZM2G053958 or GRMZM2G070279 or GRMZM2G147191 or GRMZM2G070279 or GRMZM2G076981 or GRMZM2G070279 or GRMZM2G006119 or GRMZM2G070279 or GRMZM2G025885 or GRMZM2G070279 or GRMZM2G018037 or GRMZM2G070279 or GRMZM2G041694 or GRMZM2G070279 or sca1 or GRMZM2G070279 or gpm720 or GRMZM2G070279 or GRMZM2G043602 or GRMZM2G070279 or GRMZM2G128146 or GRMZM2G070279 or gl8 or GRMZM2G070279 or fdh1 or GRMZM2G070279 or adh2 or GRMZM2G070279 or GRMZM2G047800 or GRMZM2G070279 or GRMZM2G087323 or GRMZM2G070279 or GRMZM2G149272 or GRMZM2G070279 or GRMZM2G005107 or GRMZM2G070279 or GRMZM2G065171 or GRMZM2G070279 or GRMZM2G108338 or GRMZM2G070279 or GRMZM2G351023 or GRMZM2G070279 or GRMZM2G069523 or GRMZM2G070279 or GRMZM2G003692 or GRMZM2G070279 or GRMZM2G308463 or GRMZM2G070279 or GRMZM2G066840 or GRMZM2G070279 or GRMZM2G154007 or GRMZM2G070279 or GRMZM2G397055 or GRMZM2G070279 or GRMZM2G141799 or GRMZM2G070279 or ts2 or GRMZM2G070279 or GRMZM2G464885 or GRMZM2G070279 or GRMZM2G152981 or GRMZM2G070279 or GRMZM2G152975 or GRMZM2G070279 or GRMZM2G115442 or GRMZM2G070279 or adh1 or GRMZM2G070279 or GRMZM2G156739 or GRMZM2G002304 or GRMZM2G344911 or GRMZM2G002304 or GRMZM2G445384 or GRMZM2G002304 or GRMZM2G018251 or GRMZM2G002304 or GRMZM2G316789 or GRMZM2G002304 or GRMZM2G374313 or GRMZM2G002304 or GRMZM2G097981 or GRMZM2G002304 or GRMZM2G000586 or GRMZM2G002304 or GRMZM2G403313 or GRMZM2G002304 or GRMZM2G152258 or GRMZM2G002304 or GRMZM2G358051 or GRMZM2G002304 or GRMZM2G135277 or GRMZM2G002304 or GRMZM2G118183 or GRMZM2G002304 or GRMZM2G416110 or GRMZM2G002304 or GRMZM2G099696 or GRMZM2G002304 or GRMZM2G025243 or GRMZM2G002304 or GRMZM2G059361 or GRMZM2G002304 or GRMZM5G853065 or GRMZM2G002304 or GRMZM2G141256 or GRMZM2G002304 or GRMZM2G128577 or GRMZM2G002304 or GRMZM2G308351 or GRMZM2G002304 or GRMZM2G109743 or GRMZM2G002304 or GRMZM2G053958 or GRMZM2G002304 or GRMZM2G147191 or GRMZM2G002304 or GRMZM2G076981 or GRMZM2G002304 or GRMZM2G006119 or GRMZM2G002304 or GRMZM2G025885 or GRMZM2G002304 or GRMZM2G018037 or GRMZM2G002304 or GRMZM2G041694 or GRMZM2G002304 or sca1 or GRMZM2G002304 or gpm720 or GRMZM2G002304 or GRMZM2G043602 or GRMZM2G002304 or GRMZM2G128146 or GRMZM2G002304 or gl8 or GRMZM2G002304 or fdh1 or GRMZM2G002304 or adh2 or GRMZM2G002304 or GRMZM2G047800 or GRMZM2G002304 or GRMZM2G087323 or GRMZM2G002304 or GRMZM2G149272 or GRMZM2G002304 or GRMZM2G005107 or GRMZM2G002304 or GRMZM2G065171 or GRMZM2G002304 or GRMZM2G108338 or GRMZM2G002304 or GRMZM2G351023 or GRMZM2G002304 or GRMZM2G069523 or GRMZM2G002304 or GRMZM2G003692 or GRMZM2G002304 or GRMZM2G308463 or GRMZM2G002304 or GRMZM2G066840 or GRMZM2G002304 or GRMZM2G154007 or GRMZM2G002304 or GRMZM2G397055 or GRMZM2G002304 or GRMZM2G141799 or GRMZM2G002304 or ts2 or GRMZM2G002304 or GRMZM2G464885 or GRMZM2G002304 or GRMZM2G152981 or GRMZM2G002304 or GRMZM2G152975 or GRMZM2G002304 or GRMZM2G115442 or GRMZM2G002304 or adh1 or GRMZM2G002304 or GRMZM2G156739 or GRMZM2G344911 or GRMZM2G445384 or GRMZM2G344911 or GRMZM2G018251 or GRMZM2G344911 or GRMZM2G316789 or GRMZM2G344911 or GRMZM2G374313 or GRMZM2G344911 or GRMZM2G097981 or GRMZM2G344911 or GRMZM2G000586 or GRMZM2G344911 or GRMZM2G403313 or GRMZM2G344911 or GRMZM2G152258 or GRMZM2G344911 or GRMZM2G358051 or GRMZM2G344911 or GRMZM2G135277 or GRMZM2G344911 or GRMZM2G118183 or GRMZM2G344911 or GRMZM2G416110 or GRMZM2G344911 or GRMZM2G099696 or GRMZM2G344911 or GRMZM2G025243 or GRMZM2G344911 or GRMZM2G059361 or GRMZM2G344911 or GRMZM5G853065 or GRMZM2G344911 or GRMZM2G141256 or GRMZM2G344911 or GRMZM2G128577 or GRMZM2G344911 or GRMZM2G308351 or GRMZM2G344911 or GRMZM2G109743 or GRMZM2G344911 or GRMZM2G053958 or GRMZM2G344911 or GRMZM2G147191 or GRMZM2G344911 or GRMZM2G076981 or GRMZM2G344911 or GRMZM2G006119 or GRMZM2G344911 or GRMZM2G025885 or GRMZM2G344911 or GRMZM2G018037 or GRMZM2G344911 or GRMZM2G041694 or GRMZM2G344911 or sca1 or GRMZM2G344911 or gpm720 or GRMZM2G344911 or GRMZM2G043602 or GRMZM2G344911 or GRMZM2G128146 or GRMZM2G344911 or gl8 or GRMZM2G344911 or fdh1 or GRMZM2G344911 or adh2 or GRMZM2G344911 or GRMZM2G047800 or GRMZM2G344911 or GRMZM2G087323 or GRMZM2G344911 or GRMZM2G149272 or GRMZM2G344911 or GRMZM2G005107 or GRMZM2G344911 or GRMZM2G065171 or GRMZM2G344911 or GRMZM2G108338 or GRMZM2G344911 or GRMZM2G351023 or GRMZM2G344911 or GRMZM2G069523 or GRMZM2G344911 or GRMZM2G003692 or GRMZM2G344911 or GRMZM2G308463 or GRMZM2G344911 or GRMZM2G066840 or GRMZM2G344911 or GRMZM2G154007 or GRMZM2G344911 or GRMZM2G397055 or GRMZM2G344911 or GRMZM2G141799 or GRMZM2G344911 or ts2 or GRMZM2G344911 or GRMZM2G464885 or GRMZM2G344911 or GRMZM2G152981 or GRMZM2G344911 or GRMZM2G152975 or GRMZM2G344911 or GRMZM2G115442 or GRMZM2G344911 or adh1 or GRMZM2G344911 or GRMZM2G156739 or GRMZM2G445384 or GRMZM2G018251 or GRMZM2G445384 or GRMZM2G316789 or GRMZM2G445384 or GRMZM2G374313 or GRMZM2G445384 or GRMZM2G097981 or GRMZM2G445384 or GRMZM2G000586 or GRMZM2G445384 or GRMZM2G403313 or GRMZM2G445384 or GRMZM2G152258 or GRMZM2G445384 or GRMZM2G358051 or GRMZM2G445384 or GRMZM2G135277 or GRMZM2G445384 or GRMZM2G118183 or GRMZM2G445384 or GRMZM2G416110 or GRMZM2G445384 or GRMZM2G099696 or GRMZM2G445384 or GRMZM2G025243 or GRMZM2G445384 or GRMZM2G059361 or GRMZM2G445384 or GRMZM5G853065 or GRMZM2G445384 or GRMZM2G141256 or GRMZM2G445384 or GRMZM2G128577 or GRMZM2G445384 or GRMZM2G308351 or GRMZM2G445384 or GRMZM2G109743 or GRMZM2G445384 or GRMZM2G053958 or GRMZM2G445384 or GRMZM2G147191 or GRMZM2G445384 or GRMZM2G076981 or GRMZM2G445384 or GRMZM2G006119 or GRMZM2G445384 or GRMZM2G025885 or GRMZM2G445384 or GRMZM2G018037 or GRMZM2G445384 or GRMZM2G041694 or GRMZM2G445384 or sca1 or GRMZM2G445384 or gpm720 or GRMZM2G445384 or GRMZM2G043602 or GRMZM2G445384 or GRMZM2G128146 or GRMZM2G445384 or gl8 or GRMZM2G445384 or fdh1 or GRMZM2G445384 or adh2 or GRMZM2G445384 or GRMZM2G047800 or GRMZM2G445384 or GRMZM2G087323 or GRMZM2G445384 or GRMZM2G149272 or GRMZM2G445384 or GRMZM2G005107 or GRMZM2G445384 or GRMZM2G065171 or GRMZM2G445384 or GRMZM2G108338 or GRMZM2G445384 or GRMZM2G351023 or GRMZM2G445384 or GRMZM2G069523 or GRMZM2G445384 or GRMZM2G003692 or GRMZM2G445384 or GRMZM2G308463 or GRMZM2G445384 or GRMZM2G066840 or GRMZM2G445384 or GRMZM2G154007 or GRMZM2G445384 or GRMZM2G397055 or GRMZM2G445384 or GRMZM2G141799 or GRMZM2G445384 or ts2 or GRMZM2G445384 or GRMZM2G464885 or GRMZM2G445384 or GRMZM2G152981 or GRMZM2G445384 or GRMZM2G152975 or GRMZM2G445384 or GRMZM2G115442 or GRMZM2G445384 or adh1 or GRMZM2G445384 or GRMZM2G156739 or GRMZM2G018251 or GRMZM2G316789 or GRMZM2G018251 or GRMZM2G374313 or GRMZM2G018251 or GRMZM2G097981 or GRMZM2G018251 or GRMZM2G000586 or GRMZM2G018251 or GRMZM2G403313 or GRMZM2G018251 or GRMZM2G152258 or GRMZM2G018251 or GRMZM2G358051 or GRMZM2G018251 or GRMZM2G135277 or GRMZM2G018251 or GRMZM2G118183 or GRMZM2G018251 or GRMZM2G416110 or GRMZM2G018251 or GRMZM2G099696 or GRMZM2G018251 or GRMZM2G025243 or GRMZM2G018251 or GRMZM2G059361 or GRMZM2G018251 or GRMZM5G853065 or GRMZM2G018251 or GRMZM2G141256 or GRMZM2G018251 or GRMZM2G128577 or GRMZM2G018251 or GRMZM2G308351 or GRMZM2G018251 or GRMZM2G109743 or GRMZM2G018251 or GRMZM2G053958 or GRMZM2G018251 or GRMZM2G147191 or GRMZM2G018251 or GRMZM2G076981 or GRMZM2G018251 or GRMZM2G006119 or GRMZM2G018251 or GRMZM2G025885 or GRMZM2G018251 or GRMZM2G018037 or GRMZM2G018251 or GRMZM2G041694 or GRMZM2G018251 or sca1 or GRMZM2G018251 or gpm720 or GRMZM2G018251 or GRMZM2G043602 or GRMZM2G018251 or GRMZM2G128146 or GRMZM2G018251 or gl8 or GRMZM2G018251 or fdh1 or GRMZM2G018251 or adh2 or GRMZM2G018251 or GRMZM2G047800 or GRMZM2G018251 or GRMZM2G087323 or GRMZM2G018251 or GRMZM2G149272 or GRMZM2G018251 or GRMZM2G005107 or GRMZM2G018251 or GRMZM2G065171 or GRMZM2G018251 or GRMZM2G108338 or GRMZM2G018251 or GRMZM2G351023 or GRMZM2G018251 or GRMZM2G069523 or GRMZM2G018251 or GRMZM2G003692 or GRMZM2G018251 or GRMZM2G308463 or GRMZM2G018251 or GRMZM2G066840 or GRMZM2G018251 or GRMZM2G154007 or GRMZM2G018251 or GRMZM2G397055 or GRMZM2G018251 or GRMZM2G141799 or GRMZM2G018251 or ts2 or GRMZM2G018251 or GRMZM2G464885 or GRMZM2G018251 or GRMZM2G152981 or GRMZM2G018251 or GRMZM2G152975 or GRMZM2G018251 or GRMZM2G115442 or GRMZM2G018251 or adh1 or GRMZM2G018251 or GRMZM2G156739 or GRMZM2G316789 or GRMZM2G374313 or GRMZM2G316789 or GRMZM2G097981 or GRMZM2G316789 or GRMZM2G000586 or GRMZM2G316789 or GRMZM2G403313 or GRMZM2G316789 or GRMZM2G152258 or GRMZM2G316789 or GRMZM2G358051 or GRMZM2G316789 or GRMZM2G135277 or GRMZM2G316789 or GRMZM2G118183 or GRMZM2G316789 or GRMZM2G416110 or GRMZM2G316789 or GRMZM2G099696 or GRMZM2G316789 or GRMZM2G025243 or GRMZM2G316789 or GRMZM2G059361 or GRMZM2G316789 or GRMZM5G853065 or GRMZM2G316789 or GRMZM2G141256 or GRMZM2G316789 or GRMZM2G128577 or GRMZM2G316789 or GRMZM2G308351 or GRMZM2G316789 or GRMZM2G109743 or GRMZM2G316789 or GRMZM2G053958 or GRMZM2G316789 or GRMZM2G147191 or GRMZM2G316789 or GRMZM2G076981 or GRMZM2G316789 or GRMZM2G006119 or GRMZM2G316789 or GRMZM2G025885 or GRMZM2G316789 or GRMZM2G018037 or GRMZM2G316789 or GRMZM2G041694 or GRMZM2G316789 or sca1 or GRMZM2G316789 or gpm720 or GRMZM2G316789 or GRMZM2G043602 or GRMZM2G316789 or GRMZM2G128146 or GRMZM2G316789 or gl8 or GRMZM2G316789 or fdh1 or GRMZM2G316789 or adh2 or GRMZM2G316789 or GRMZM2G047800 or GRMZM2G316789 or GRMZM2G087323 or GRMZM2G316789 or GRMZM2G149272 or GRMZM2G316789 or GRMZM2G005107 or GRMZM2G316789 or GRMZM2G065171 or GRMZM2G316789 or GRMZM2G108338 or GRMZM2G316789 or GRMZM2G351023 or GRMZM2G316789 or GRMZM2G069523 or GRMZM2G316789 or GRMZM2G003692 or GRMZM2G316789 or GRMZM2G308463 or GRMZM2G316789 or GRMZM2G066840 or GRMZM2G316789 or GRMZM2G154007 or GRMZM2G316789 or GRMZM2G397055 or GRMZM2G316789 or GRMZM2G141799 or GRMZM2G316789 or ts2 or GRMZM2G316789 or GRMZM2G464885 or GRMZM2G316789 or GRMZM2G152981 or GRMZM2G316789 or GRMZM2G152975 or GRMZM2G316789 or GRMZM2G115442 or GRMZM2G316789 or adh1 or GRMZM2G316789 or GRMZM2G156739 or GRMZM2G374313 or GRMZM2G097981 or GRMZM2G374313 or GRMZM2G000586 or GRMZM2G374313 or GRMZM2G403313 or GRMZM2G374313 or GRMZM2G152258 or GRMZM2G374313 or GRMZM2G358051 or GRMZM2G374313 or GRMZM2G135277 or GRMZM2G374313 or GRMZM2G118183 or GRMZM2G374313 or GRMZM2G416110 or GRMZM2G374313 or GRMZM2G099696 or GRMZM2G374313 or GRMZM2G025243 or GRMZM2G374313 or GRMZM2G059361 or GRMZM2G374313 or GRMZM5G853065 or GRMZM2G374313 or GRMZM2G141256 or GRMZM2G374313 or GRMZM2G128577 or GRMZM2G374313 or GRMZM2G308351 or GRMZM2G374313 or GRMZM2G109743 or GRMZM2G374313 or GRMZM2G053958 or GRMZM2G374313 or GRMZM2G147191 or GRMZM2G374313 or GRMZM2G076981 or GRMZM2G374313 or GRMZM2G006119 or GRMZM2G374313 or GRMZM2G025885 or GRMZM2G374313 or GRMZM2G018037 or GRMZM2G374313 or GRMZM2G041694 or GRMZM2G374313 or sca1 or GRMZM2G374313 or gpm720 or GRMZM2G374313 or GRMZM2G043602 or GRMZM2G374313 or GRMZM2G128146 or GRMZM2G374313 or gl8 or GRMZM2G374313 or fdh1 or GRMZM2G374313 or adh2 or GRMZM2G374313 or GRMZM2G047800 or GRMZM2G374313 or GRMZM2G087323 or GRMZM2G374313 or GRMZM2G149272 or GRMZM2G374313 or GRMZM2G005107 or GRMZM2G374313 or GRMZM2G065171 or GRMZM2G374313 or GRMZM2G108338 or GRMZM2G374313 or GRMZM2G351023 or GRMZM2G374313 or GRMZM2G069523 or GRMZM2G374313 or GRMZM2G003692 or GRMZM2G374313 or GRMZM2G308463 or GRMZM2G374313 or GRMZM2G066840 or GRMZM2G374313 or GRMZM2G154007 or GRMZM2G374313 or GRMZM2G397055 or GRMZM2G374313 or GRMZM2G141799 or GRMZM2G374313 or ts2 or GRMZM2G374313 or GRMZM2G464885 or GRMZM2G374313 or GRMZM2G152981 or GRMZM2G374313 or GRMZM2G152975 or GRMZM2G374313 or GRMZM2G115442 or GRMZM2G374313 or adh1 or GRMZM2G374313 or GRMZM2G156739 or GRMZM2G097981 or GRMZM2G000586 or GRMZM2G097981 or GRMZM2G403313 or GRMZM2G097981 or GRMZM2G152258 or GRMZM2G097981 or GRMZM2G358051 or GRMZM2G097981 or GRMZM2G135277 or GRMZM2G097981 or GRMZM2G118183 or GRMZM2G097981 or GRMZM2G416110 or GRMZM2G097981 or GRMZM2G099696 or GRMZM2G097981 or GRMZM2G025243 or GRMZM2G097981 or GRMZM2G059361 or GRMZM2G097981 or GRMZM5G853065 or GRMZM2G097981 or GRMZM2G141256 or GRMZM2G097981 or GRMZM2G128577 or GRMZM2G097981 or GRMZM2G308351 or GRMZM2G097981 or GRMZM2G109743 or GRMZM2G097981 or GRMZM2G053958 or GRMZM2G097981 or GRMZM2G147191 or GRMZM2G097981 or GRMZM2G076981 or GRMZM2G097981 or GRMZM2G006119 or GRMZM2G097981 or GRMZM2G025885 or GRMZM2G097981 or GRMZM2G018037 or GRMZM2G097981 or GRMZM2G041694 or GRMZM2G097981 or sca1 or GRMZM2G097981 or gpm720 or GRMZM2G097981 or GRMZM2G043602 or GRMZM2G097981 or GRMZM2G128146 or GRMZM2G097981 or gl8 or GRMZM2G097981 or fdh1 or GRMZM2G097981 or adh2 or GRMZM2G097981 or GRMZM2G047800 or GRMZM2G097981 or GRMZM2G087323 or GRMZM2G097981 or GRMZM2G149272 or GRMZM2G097981 or GRMZM2G005107 or GRMZM2G097981 or GRMZM2G065171 or GRMZM2G097981 or GRMZM2G108338 or GRMZM2G097981 or GRMZM2G351023 or GRMZM2G097981 or GRMZM2G069523 or GRMZM2G097981 or GRMZM2G003692 or GRMZM2G097981 or GRMZM2G308463 or GRMZM2G097981 or GRMZM2G066840 or GRMZM2G097981 or GRMZM2G154007 or GRMZM2G097981 or GRMZM2G397055 or GRMZM2G097981 or GRMZM2G141799 or GRMZM2G097981 or ts2 or GRMZM2G097981 or GRMZM2G464885 or GRMZM2G097981 or GRMZM2G152981 or GRMZM2G097981 or GRMZM2G152975 or GRMZM2G097981 or GRMZM2G115442 or GRMZM2G097981 or adh1 or GRMZM2G097981 or GRMZM2G156739 or GRMZM2G000586 or GRMZM2G403313 or GRMZM2G000586 or GRMZM2G152258 or GRMZM2G000586 or GRMZM2G358051 or GRMZM2G000586 or GRMZM2G135277 or GRMZM2G000586 or GRMZM2G118183 or GRMZM2G000586 or GRMZM2G416110 or GRMZM2G000586 or GRMZM2G099696 or GRMZM2G000586 or GRMZM2G025243 or GRMZM2G000586 or GRMZM2G059361 or GRMZM2G000586 or GRMZM5G853065 or GRMZM2G000586 or GRMZM2G141256 or GRMZM2G000586 or GRMZM2G128577 or GRMZM2G000586 or GRMZM2G308351 or GRMZM2G000586 or GRMZM2G109743 or GRMZM2G000586 or GRMZM2G053958 or GRMZM2G000586 or GRMZM2G147191 or GRMZM2G000586 or GRMZM2G076981 or GRMZM2G000586 or GRMZM2G006119 or GRMZM2G000586 or GRMZM2G025885 or GRMZM2G000586 or GRMZM2G018037 or GRMZM2G000586 or GRMZM2G041694 or GRMZM2G000586 or sca1 or GRMZM2G000586 or gpm720 or GRMZM2G000586 or GRMZM2G043602 or GRMZM2G000586 or GRMZM2G128146 or GRMZM2G000586 or gl8 or GRMZM2G000586 or fdh1 or GRMZM2G000586 or adh2 or GRMZM2G000586 or GRMZM2G047800 or GRMZM2G000586 or GRMZM2G087323 or GRMZM2G000586 or GRMZM2G149272 or GRMZM2G000586 or GRMZM2G005107 or GRMZM2G000586 or GRMZM2G065171 or GRMZM2G000586 or GRMZM2G108338 or GRMZM2G000586 or GRMZM2G351023 or GRMZM2G000586 or GRMZM2G069523 or GRMZM2G000586 or GRMZM2G003692 or GRMZM2G000586 or GRMZM2G308463 or GRMZM2G000586 or GRMZM2G066840 or GRMZM2G000586 or GRMZM2G154007 or GRMZM2G000586 or GRMZM2G397055 or GRMZM2G000586 or GRMZM2G141799 or GRMZM2G000586 or ts2 or GRMZM2G000586 or GRMZM2G464885 or GRMZM2G000586 or GRMZM2G152981 or GRMZM2G000586 or GRMZM2G152975 or GRMZM2G000586 or GRMZM2G115442 or GRMZM2G000586 or adh1 or GRMZM2G000586 or GRMZM2G156739 or GRMZM2G403313 or GRMZM2G152258 or GRMZM2G403313 or GRMZM2G358051 or GRMZM2G403313 or GRMZM2G135277 or GRMZM2G403313 or GRMZM2G118183 or GRMZM2G403313 or GRMZM2G416110 or GRMZM2G403313 or GRMZM2G099696 or GRMZM2G403313 or GRMZM2G025243 or GRMZM2G403313 or GRMZM2G059361 or GRMZM2G403313 or GRMZM5G853065 or GRMZM2G403313 or GRMZM2G141256 or GRMZM2G403313 or GRMZM2G128577 or GRMZM2G403313 or GRMZM2G308351 or GRMZM2G403313 or GRMZM2G109743 or GRMZM2G403313 or GRMZM2G053958 or GRMZM2G403313 or GRMZM2G147191 or GRMZM2G403313 or GRMZM2G076981 or GRMZM2G403313 or GRMZM2G006119 or GRMZM2G403313 or GRMZM2G025885 or GRMZM2G403313 or GRMZM2G018037 or GRMZM2G403313 or GRMZM2G041694 or GRMZM2G403313 or sca1 or GRMZM2G403313 or gpm720 or GRMZM2G403313 or GRMZM2G043602 or GRMZM2G403313 or GRMZM2G128146 or GRMZM2G403313 or gl8 or GRMZM2G403313 or fdh1 or GRMZM2G403313 or adh2 or GRMZM2G403313 or GRMZM2G047800 or GRMZM2G403313 or GRMZM2G087323 or GRMZM2G403313 or GRMZM2G149272 or GRMZM2G403313 or GRMZM2G005107 or GRMZM2G403313 or GRMZM2G065171 or GRMZM2G403313 or GRMZM2G108338 or GRMZM2G403313 or GRMZM2G351023 or GRMZM2G403313 or GRMZM2G069523 or GRMZM2G403313 or GRMZM2G003692 or GRMZM2G403313 or GRMZM2G308463 or GRMZM2G403313 or GRMZM2G066840 or GRMZM2G403313 or GRMZM2G154007 or GRMZM2G403313 or GRMZM2G397055 or GRMZM2G403313 or GRMZM2G141799 or GRMZM2G403313 or ts2 or GRMZM2G403313 or GRMZM2G464885 or GRMZM2G403313 or GRMZM2G152981 or GRMZM2G403313 or GRMZM2G152975 or GRMZM2G403313 or GRMZM2G115442 or GRMZM2G403313 or adh1 or GRMZM2G403313 or GRMZM2G156739 or GRMZM2G152258 or GRMZM2G358051 or GRMZM2G152258 or GRMZM2G135277 or GRMZM2G152258 or GRMZM2G118183 or GRMZM2G152258 or GRMZM2G416110 or GRMZM2G152258 or GRMZM2G099696 or GRMZM2G152258 or GRMZM2G025243 or GRMZM2G152258 or GRMZM2G059361 or GRMZM2G152258 or GRMZM5G853065 or GRMZM2G152258 or GRMZM2G141256 or GRMZM2G152258 or GRMZM2G128577 or GRMZM2G152258 or GRMZM2G308351 or GRMZM2G152258 or GRMZM2G109743 or GRMZM2G152258 or GRMZM2G053958 or GRMZM2G152258 or GRMZM2G147191 or GRMZM2G152258 or GRMZM2G076981 or GRMZM2G152258 or GRMZM2G006119 or GRMZM2G152258 or GRMZM2G025885 or GRMZM2G152258 or GRMZM2G018037 or GRMZM2G152258 or GRMZM2G041694 or GRMZM2G152258 or sca1 or GRMZM2G152258 or gpm720 or GRMZM2G152258 or GRMZM2G043602 or GRMZM2G152258 or GRMZM2G128146 or GRMZM2G152258 or gl8 or GRMZM2G152258 or fdh1 or GRMZM2G152258 or adh2 or GRMZM2G152258 or GRMZM2G047800 or GRMZM2G152258 or GRMZM2G087323 or GRMZM2G152258 or GRMZM2G149272 or GRMZM2G152258 or GRMZM2G005107 or GRMZM2G152258 or GRMZM2G065171 or GRMZM2G152258 or GRMZM2G108338 or GRMZM2G152258 or GRMZM2G351023 or GRMZM2G152258 or GRMZM2G069523 or GRMZM2G152258 or GRMZM2G003692 or GRMZM2G152258 or GRMZM2G308463 or GRMZM2G152258 or GRMZM2G066840 or GRMZM2G152258 or GRMZM2G154007 or GRMZM2G152258 or GRMZM2G397055 or GRMZM2G152258 or GRMZM2G141799 or GRMZM2G152258 or ts2 or GRMZM2G152258 or GRMZM2G464885 or GRMZM2G152258 or GRMZM2G152981 or GRMZM2G152258 or GRMZM2G152975 or GRMZM2G152258 or GRMZM2G115442 or GRMZM2G152258 or adh1 or GRMZM2G152258 or GRMZM2G156739 or GRMZM2G358051 or GRMZM2G135277 or GRMZM2G358051 or GRMZM2G118183 or GRMZM2G358051 or GRMZM2G416110 or GRMZM2G358051 or GRMZM2G099696 or GRMZM2G358051 or GRMZM2G025243 or GRMZM2G358051 or GRMZM2G059361 or GRMZM2G358051 or GRMZM5G853065 or GRMZM2G358051 or GRMZM2G141256 or GRMZM2G358051 or GRMZM2G128577 or GRMZM2G358051 or GRMZM2G308351 or GRMZM2G358051 or GRMZM2G109743 or GRMZM2G358051 or GRMZM2G053958 or GRMZM2G358051 or GRMZM2G147191 or GRMZM2G358051 or GRMZM2G076981 or GRMZM2G358051 or GRMZM2G006119 or GRMZM2G358051 or GRMZM2G025885 or GRMZM2G358051 or GRMZM2G018037 or GRMZM2G358051 or GRMZM2G041694 or GRMZM2G358051 or sca1 or GRMZM2G358051 or gpm720 or GRMZM2G358051 or GRMZM2G043602 or GRMZM2G358051 or GRMZM2G128146 or GRMZM2G358051 or gl8 or GRMZM2G358051 or fdh1 or GRMZM2G358051 or adh2 or GRMZM2G358051 or GRMZM2G047800 or GRMZM2G358051 or GRMZM2G087323 or GRMZM2G358051 or GRMZM2G149272 or GRMZM2G358051 or GRMZM2G005107 or GRMZM2G358051 or GRMZM2G065171 or GRMZM2G358051 or GRMZM2G108338 or GRMZM2G358051 or GRMZM2G351023 or GRMZM2G358051 or GRMZM2G069523 or GRMZM2G358051 or GRMZM2G003692 or GRMZM2G358051 or GRMZM2G308463 or GRMZM2G358051 or GRMZM2G066840 or GRMZM2G358051 or GRMZM2G154007 or GRMZM2G358051 or GRMZM2G397055 or GRMZM2G358051 or GRMZM2G141799 or GRMZM2G358051 or ts2 or GRMZM2G358051 or GRMZM2G464885 or GRMZM2G358051 or GRMZM2G152981 or GRMZM2G358051 or GRMZM2G152975 or GRMZM2G358051 or GRMZM2G115442 or GRMZM2G358051 or adh1 or GRMZM2G358051 or GRMZM2G156739 or GRMZM2G135277 or GRMZM2G118183 or GRMZM2G135277 or GRMZM2G416110 or GRMZM2G135277 or GRMZM2G099696 or GRMZM2G135277 or GRMZM2G025243 or GRMZM2G135277 or GRMZM2G059361 or GRMZM2G135277 or GRMZM5G853065 or GRMZM2G135277 or GRMZM2G141256 or GRMZM2G135277 or GRMZM2G128577 or GRMZM2G135277 or GRMZM2G308351 or GRMZM2G135277 or GRMZM2G109743 or GRMZM2G135277 or GRMZM2G053958 or GRMZM2G135277 or GRMZM2G147191 or GRMZM2G135277 or GRMZM2G076981 or GRMZM2G135277 or GRMZM2G006119 or GRMZM2G135277 or GRMZM2G025885 or GRMZM2G135277 or GRMZM2G018037 or GRMZM2G135277 or GRMZM2G041694 or GRMZM2G135277 or sca1 or GRMZM2G135277 or gpm720 or GRMZM2G135277 or GRMZM2G043602 or GRMZM2G135277 or GRMZM2G128146 or GRMZM2G135277 or gl8 or GRMZM2G135277 or fdh1 or GRMZM2G135277 or adh2 or GRMZM2G135277 or GRMZM2G047800 or GRMZM2G135277 or GRMZM2G087323 or GRMZM2G135277 or GRMZM2G149272 or GRMZM2G135277 or GRMZM2G005107 or GRMZM2G135277 or GRMZM2G065171 or GRMZM2G135277 or GRMZM2G108338 or GRMZM2G135277 or GRMZM2G351023 or GRMZM2G135277 or GRMZM2G069523 or GRMZM2G135277 or GRMZM2G003692 or GRMZM2G135277 or GRMZM2G308463 or GRMZM2G135277 or GRMZM2G066840 or GRMZM2G135277 or GRMZM2G154007 or GRMZM2G135277 or GRMZM2G397055 or GRMZM2G135277 or GRMZM2G141799 or GRMZM2G135277 or ts2 or GRMZM2G135277 or GRMZM2G464885 or GRMZM2G135277 or GRMZM2G152981 or GRMZM2G135277 or GRMZM2G152975 or GRMZM2G135277 or GRMZM2G115442 or GRMZM2G135277 or adh1 or GRMZM2G135277 or GRMZM2G156739 or GRMZM2G118183 or GRMZM2G416110 or GRMZM2G118183 or GRMZM2G099696 or GRMZM2G118183 or GRMZM2G025243 or GRMZM2G118183 or GRMZM2G059361 or GRMZM2G118183 or GRMZM5G853065 or GRMZM2G118183 or GRMZM2G141256 or GRMZM2G118183 or GRMZM2G128577 or GRMZM2G118183 or GRMZM2G308351 or GRMZM2G118183 or GRMZM2G109743 or GRMZM2G118183 or GRMZM2G053958 or GRMZM2G118183 or GRMZM2G147191 or GRMZM2G118183 or GRMZM2G076981 or GRMZM2G118183 or GRMZM2G006119 or GRMZM2G118183 or GRMZM2G025885 or GRMZM2G118183 or GRMZM2G018037 or GRMZM2G118183 or GRMZM2G041694 or GRMZM2G118183 or sca1 or GRMZM2G118183 or gpm720 or GRMZM2G118183 or GRMZM2G043602 or GRMZM2G118183 or GRMZM2G128146 or GRMZM2G118183 or gl8 or GRMZM2G118183 or fdh1 or GRMZM2G118183 or adh2 or GRMZM2G118183 or GRMZM2G047800 or GRMZM2G118183 or GRMZM2G087323 or GRMZM2G118183 or GRMZM2G149272 or GRMZM2G118183 or GRMZM2G005107 or GRMZM2G118183 or GRMZM2G065171 or GRMZM2G118183 or GRMZM2G108338 or GRMZM2G118183 or GRMZM2G351023 or GRMZM2G118183 or GRMZM2G069523 or GRMZM2G118183 or GRMZM2G003692 or GRMZM2G118183 or GRMZM2G308463 or GRMZM2G118183 or GRMZM2G066840 or GRMZM2G118183 or GRMZM2G154007 or GRMZM2G118183 or GRMZM2G397055 or GRMZM2G118183 or GRMZM2G141799 or GRMZM2G118183 or ts2 or GRMZM2G118183 or GRMZM2G464885 or GRMZM2G118183 or GRMZM2G152981 or GRMZM2G118183 or GRMZM2G152975 or GRMZM2G118183 or GRMZM2G115442 or GRMZM2G118183 or adh1 or GRMZM2G118183 or GRMZM2G156739 or GRMZM2G416110 or GRMZM2G099696 or GRMZM2G416110 or GRMZM2G025243 or GRMZM2G416110 or GRMZM2G059361 or GRMZM2G416110 or GRMZM5G853065 or GRMZM2G416110 or GRMZM2G141256 or GRMZM2G416110 or GRMZM2G128577 or GRMZM2G416110 or GRMZM2G308351 or GRMZM2G416110 or GRMZM2G109743 or GRMZM2G416110 or GRMZM2G053958 or GRMZM2G416110 or GRMZM2G147191 or GRMZM2G416110 or GRMZM2G076981 or GRMZM2G416110 or GRMZM2G006119 or GRMZM2G416110 or GRMZM2G025885 or GRMZM2G416110 or GRMZM2G018037 or GRMZM2G416110 or GRMZM2G041694 or GRMZM2G416110 or sca1 or GRMZM2G416110 or gpm720 or GRMZM2G416110 or GRMZM2G043602 or GRMZM2G416110 or GRMZM2G128146 or GRMZM2G416110 or gl8 or GRMZM2G416110 or fdh1 or GRMZM2G416110 or adh2 or GRMZM2G416110 or GRMZM2G047800 or GRMZM2G416110 or GRMZM2G087323 or GRMZM2G416110 or GRMZM2G149272 or GRMZM2G416110 or GRMZM2G005107 or GRMZM2G416110 or GRMZM2G065171 or GRMZM2G416110 or GRMZM2G108338 or GRMZM2G416110 or GRMZM2G351023 or GRMZM2G416110 or GRMZM2G069523 or GRMZM2G416110 or GRMZM2G003692 or GRMZM2G416110 or GRMZM2G308463 or GRMZM2G416110 or GRMZM2G066840 or GRMZM2G416110 or GRMZM2G154007 or GRMZM2G416110 or GRMZM2G397055 or GRMZM2G416110 or GRMZM2G141799 or GRMZM2G416110 or ts2 or GRMZM2G416110 or GRMZM2G464885 or GRMZM2G416110 or GRMZM2G152981 or GRMZM2G416110 or GRMZM2G152975 or GRMZM2G416110 or GRMZM2G115442 or GRMZM2G416110 or adh1 or GRMZM2G416110 or GRMZM2G156739 or GRMZM2G099696 or GRMZM2G025243 or GRMZM2G099696 or GRMZM2G059361 or GRMZM2G099696 or GRMZM5G853065 or GRMZM2G099696 or GRMZM2G141256 or GRMZM2G099696 or GRMZM2G128577 or GRMZM2G099696 or GRMZM2G308351 or GRMZM2G099696 or GRMZM2G109743 or GRMZM2G099696 or GRMZM2G053958 or GRMZM2G099696 or GRMZM2G147191 or GRMZM2G099696 or GRMZM2G076981 or GRMZM2G099696 or GRMZM2G006119 or GRMZM2G099696 or GRMZM2G025885 or GRMZM2G099696 or GRMZM2G018037 or GRMZM2G099696 or GRMZM2G041694 or GRMZM2G099696 or sca1 or GRMZM2G099696 or gpm720 or GRMZM2G099696 or GRMZM2G043602 or GRMZM2G099696 or GRMZM2G128146 or GRMZM2G099696 or gl8 or GRMZM2G099696 or fdh1 or GRMZM2G099696 or adh2 or GRMZM2G099696 or GRMZM2G047800 or GRMZM2G099696 or GRMZM2G087323 or GRMZM2G099696 or GRMZM2G149272 or GRMZM2G099696 or GRMZM2G005107 or GRMZM2G099696 or GRMZM2G065171 or GRMZM2G099696 or GRMZM2G108338 or GRMZM2G099696 or GRMZM2G351023 or GRMZM2G099696 or GRMZM2G069523 or GRMZM2G099696 or GRMZM2G003692 or GRMZM2G099696 or GRMZM2G308463 or GRMZM2G099696 or GRMZM2G066840 or GRMZM2G099696 or GRMZM2G154007 or GRMZM2G099696 or GRMZM2G397055 or GRMZM2G099696 or GRMZM2G141799 or GRMZM2G099696 or ts2 or GRMZM2G099696 or GRMZM2G464885 or GRMZM2G099696 or GRMZM2G152981 or GRMZM2G099696 or GRMZM2G152975 or GRMZM2G099696 or GRMZM2G115442 or GRMZM2G099696 or adh1 or GRMZM2G099696 or GRMZM2G156739 or GRMZM2G025243 or GRMZM2G059361 or GRMZM2G025243 or GRMZM5G853065 or GRMZM2G025243 or GRMZM2G141256 or GRMZM2G025243 or GRMZM2G128577 or GRMZM2G025243 or GRMZM2G308351 or GRMZM2G025243 or GRMZM2G109743 or GRMZM2G025243 or GRMZM2G053958 or GRMZM2G025243 or GRMZM2G147191 or GRMZM2G025243 or GRMZM2G076981 or GRMZM2G025243 or GRMZM2G006119 or GRMZM2G025243 or GRMZM2G025885 or GRMZM2G025243 or GRMZM2G018037 or GRMZM2G025243 or GRMZM2G041694 or GRMZM2G025243 or sca1 or GRMZM2G025243 or gpm720 or GRMZM2G025243 or GRMZM2G043602 or GRMZM2G025243 or GRMZM2G128146 or GRMZM2G025243 or gl8 or GRMZM2G025243 or fdh1 or GRMZM2G025243 or adh2 or GRMZM2G025243 or GRMZM2G047800 or GRMZM2G025243 or GRMZM2G087323 or GRMZM2G025243 or GRMZM2G149272 or GRMZM2G025243 or GRMZM2G005107 or GRMZM2G025243 or GRMZM2G065171 or GRMZM2G025243 or GRMZM2G108338 or GRMZM2G025243 or GRMZM2G351023 or GRMZM2G025243 or GRMZM2G069523 or GRMZM2G025243 or GRMZM2G003692 or GRMZM2G025243 or GRMZM2G308463 or GRMZM2G025243 or GRMZM2G066840 or GRMZM2G025243 or GRMZM2G154007 or GRMZM2G025243 or GRMZM2G397055 or GRMZM2G025243 or GRMZM2G141799 or GRMZM2G025243 or ts2 or GRMZM2G025243 or GRMZM2G464885 or GRMZM2G025243 or GRMZM2G152981 or GRMZM2G025243 or GRMZM2G152975 or GRMZM2G025243 or GRMZM2G115442 or GRMZM2G025243 or adh1 or GRMZM2G025243 or GRMZM2G156739 or GRMZM2G059361 or GRMZM5G853065 or GRMZM2G059361 or GRMZM2G141256 or GRMZM2G059361 or GRMZM2G128577 or GRMZM2G059361 or GRMZM2G308351 or GRMZM2G059361 or GRMZM2G109743 or GRMZM2G059361 or GRMZM2G053958 or GRMZM2G059361 or GRMZM2G147191 or GRMZM2G059361 or GRMZM2G076981 or GRMZM2G059361 or GRMZM2G006119 or GRMZM2G059361 or GRMZM2G025885 or GRMZM2G059361 or GRMZM2G018037 or GRMZM2G059361 or GRMZM2G041694 or GRMZM2G059361 or sca1 or GRMZM2G059361 or gpm720 or GRMZM2G059361 or GRMZM2G043602 or GRMZM2G059361 or GRMZM2G128146 or GRMZM2G059361 or gl8 or GRMZM2G059361 or fdh1 or GRMZM2G059361 or adh2 or GRMZM2G059361 or GRMZM2G047800 or GRMZM2G059361 or GRMZM2G087323 or GRMZM2G059361 or GRMZM2G149272 or GRMZM2G059361 or GRMZM2G005107 or GRMZM2G059361 or GRMZM2G065171 or GRMZM2G059361 or GRMZM2G108338 or GRMZM2G059361 or GRMZM2G351023 or GRMZM2G059361 or GRMZM2G069523 or GRMZM2G059361 or GRMZM2G003692 or GRMZM2G059361 or GRMZM2G308463 or GRMZM2G059361 or GRMZM2G066840 or GRMZM2G059361 or GRMZM2G154007 or GRMZM2G059361 or GRMZM2G397055 or GRMZM2G059361 or GRMZM2G141799 or GRMZM2G059361 or ts2 or GRMZM2G059361 or GRMZM2G464885 or GRMZM2G059361 or GRMZM2G152981 or GRMZM2G059361 or GRMZM2G152975 or GRMZM2G059361 or GRMZM2G115442 or GRMZM2G059361 or adh1 or GRMZM2G059361 or GRMZM2G156739 or GRMZM5G853065 or GRMZM2G141256 or GRMZM5G853065 or GRMZM2G128577 or GRMZM5G853065 or GRMZM2G308351 or GRMZM5G853065 or GRMZM2G109743 or GRMZM5G853065 or GRMZM2G053958 or GRMZM5G853065 or GRMZM2G147191 or GRMZM5G853065 or GRMZM2G076981 or GRMZM5G853065 or GRMZM2G006119 or GRMZM5G853065 or GRMZM2G025885 or GRMZM5G853065 or GRMZM2G018037 or GRMZM5G853065 or GRMZM2G041694 or GRMZM5G853065 or sca1 or GRMZM5G853065 or gpm720 or GRMZM5G853065 or GRMZM2G043602 or GRMZM5G853065 or GRMZM2G128146 or GRMZM5G853065 or gl8 or GRMZM5G853065 or fdh1 or GRMZM5G853065 or adh2 or GRMZM5G853065 or GRMZM2G047800 or GRMZM5G853065 or GRMZM2G087323 or GRMZM5G853065 or GRMZM2G149272 or GRMZM5G853065 or GRMZM2G005107 or GRMZM5G853065 or GRMZM2G065171 or GRMZM5G853065 or GRMZM2G108338 or GRMZM5G853065 or GRMZM2G351023 or GRMZM5G853065 or GRMZM2G069523 or GRMZM5G853065 or GRMZM2G003692 or GRMZM5G853065 or GRMZM2G308463 or GRMZM5G853065 or GRMZM2G066840 or GRMZM5G853065 or GRMZM2G154007 or GRMZM5G853065 or GRMZM2G397055 or GRMZM5G853065 or GRMZM2G141799 or GRMZM5G853065 or ts2 or GRMZM5G853065 or GRMZM2G464885 or GRMZM5G853065 or GRMZM2G152981 or GRMZM5G853065 or GRMZM2G152975 or GRMZM5G853065 or GRMZM2G115442 or GRMZM5G853065 or adh1 or GRMZM5G853065 or GRMZM2G156739 or GRMZM2G141256 or GRMZM2G128577 or GRMZM2G141256 or GRMZM2G308351 or GRMZM2G141256 or GRMZM2G109743 or
(continued) GRMZM2G141256 or GRMZM2G053958 or GRMZM2G141256 or GRMZM2G147191 or GRMZM2G141256 or GRMZM2G076981 or GRMZM2G141256 or GRMZM2G006119 or GRMZM2G141256 or GRMZM2G025885 or GRMZM2G141256 or GRMZM2G018037 or GRMZM2G141256 or GRMZM2G041694 or GRMZM2G141256 or sca1 or GRMZM2G141256 or gpm720 or GRMZM2G141256 or GRMZM2G043602 or GRMZM2G141256 or GRMZM2G128146 or GRMZM2G141256 or gl8 or GRMZM2G141256 or fdh1 or GRMZM2G141256 or adh2 or GRMZM2G141256 or GRMZM2G047800 or GRMZM2G141256 or GRMZM2G087323 or GRMZM2G141256 or GRMZM2G149272 or GRMZM2G141256 or GRMZM2G005107 or GRMZM2G141256 or GRMZM2G065171 or GRMZM2G141256 or GRMZM2G108338 or GRMZM2G141256 or GRMZM2G351023 or GRMZM2G141256 or GRMZM2G069523 or GRMZM2G141256 or GRMZM2G003692 or GRMZM2G141256 or GRMZM2G308463 or GRMZM2G141256 or GRMZM2G066840 or GRMZM2G141256 or GRMZM2G154007 or GRMZM2G141256 or GRMZM2G397055 or GRMZM2G141256 or GRMZM2G141799 or GRMZM2G141256 or ts2 or GRMZM2G141256 | -